# Biosynthesis of nucleotide sugars - Paracoccus denitrificans
KEGG pathway pde01250
Organism: Paracoccus denitrificans (Prokaryotes > Bacteria > Alphaproteobacteria > Paracoccus)
The steps and any description are KEGG's general ones. This genome's genes are matched to them by orthology.
Class: Pathway map

[UDP-MurNAc biosynthesis, Fru-6P => UDP-MurNAc (module M00995, complete in this genome)]
(1) D-Fructose 6-phosphate => D-Glucosamine 6-phosphate. L-Glutamine + D-Fructose 6-phosphate <=> L-Glutamate + D-Glucosamine 6-phosphate (R00768, EC 2.6.1.16). Catalysed by glutamine---fructose-6-phosphate transaminase (isomerizing): Pden_0619, Pden_2476.
(2) D-Glucosamine 6-phosphate => alpha-D-Glucosamine 1-phosphate. alpha-D-Glucosamine 1-phosphate <=> D-Glucosamine 6-phosphate (R02060, EC 5.4.2.10). Catalysed by phosphoglucosamine mutase: Pden_0545.
(3) alpha-D-Glucosamine 1-phosphate => N-Acetyl-alpha-D-glucosamine 1-phosphate. Acetyl-CoA + alpha-D-Glucosamine 1-phosphate <=> CoA + N-Acetyl-alpha-D-glucosamine 1-phosphate (R05332, EC 2.3.1.157). Catalysed by bifunctional UDP-N-acetylglucosamine pyrophosphorylase / glucosamine-1-phosphate N-acetyltransferase: Pden_0618.
(4) N-Acetyl-alpha-D-glucosamine 1-phosphate => UDP-N-acetyl-alpha-D-glucosamine. UTP + N-Acetyl-alpha-D-glucosamine 1-phosphate <=> Diphosphate + UDP-N-acetyl-alpha-D-glucosamine (R00416, EC 2.7.7.23). Catalysed by bifunctional UDP-N-acetylglucosamine pyrophosphorylase / glucosamine-1-phosphate N-acetyltransferase: Pden_0618.
(5) UDP-N-acetyl-alpha-D-glucosamine => UDP-N-acetyl-3-(1-carboxyvinyl)-D-glucosamine. Phosphoenolpyruvate + UDP-N-acetyl-alpha-D-glucosamine <=> UDP-N-acetyl-3-(1-carboxyvinyl)-D-glucosamine + Orthophosphate (R00660, EC 2.5.1.7). Catalysed by UDP-N-acetylglucosamine 1-carboxyvinyltransferase: Pden_1961.
(6) UDP-N-acetyl-3-(1-carboxyvinyl)-D-glucosamine => UDP-N-acetylmuramate. UDP-N-acetylmuramate + NAD+ <=> UDP-N-acetyl-3-(1-carboxyvinyl)-D-glucosamine + NADH + H+ (R03191, EC 1.3.1.98). Catalysed by UDP-N-acetylmuramate dehydrogenase: Pden_4491. Alternatively: UDP-N-acetylmuramate + NADP+ <=> UDP-N-acetyl-3-(1-carboxyvinyl)-D-glucosamine + NADPH + H+ (R03192, EC 1.3.1.98). Catalysed by UDP-N-acetylmuramate dehydrogenase: Pden_4491.

[dTDP-L-Rha biosynthesis, Glc-1P => dTDP-L-Rha (module M00793, complete in this genome)]
(1) D-Glucose 1-phosphate => dTDP-glucose. dTTP + D-Glucose 1-phosphate <=> Diphosphate + dTDP-glucose (R02328, EC 2.7.7.24). Catalysed by glucose-1-phosphate thymidylyltransferase: Pden_2119.
(2) dTDP-glucose => dTDP-4-oxo-6-deoxy-D-glucose. dTDP-glucose <=> dTDP-4-oxo-6-deoxy-D-glucose + H2O (R06513, EC 4.2.1.46). Catalysed by dTDP-glucose 4,6-dehydratase: Pden_2121.
(3) dTDP-4-oxo-6-deoxy-D-glucose <=> dTDP-4-dehydro-beta-L-rhamnose (R06514, EC 5.1.3.13). Catalysed by dTDP-4-dehydrorhamnose 3,5-epimerase: Pden_2122.
(4) dTDP-4-dehydro-beta-L-rhamnose => dTDP-L-rhamnose. dTDP-L-rhamnose + NADP+ <=> dTDP-4-dehydro-beta-L-rhamnose + NADPH + H+ (R02777, EC 1.1.1.133). Catalysed by dTDP-4-dehydrorhamnose reductase: Pden_2120.

[GDP-L-Col biosynthesis, GDP-Man => GDP-L-Col (module M01017, complete in this genome)]
(1) GDP-mannose => GDP-4-dehydro-6-deoxy-D-mannose. GDP-mannose <=> GDP-4-dehydro-6-deoxy-D-mannose + H2O (R00888, EC 4.2.1.47). Catalysed by GDPmannose 4,6-dehydratase: Pden_1298.
(2) GDP-4-dehydro-6-deoxy-D-mannose => GDP-4-dehydro-3,6-dideoxy-alpha-D-mannose. GDP-4-dehydro-6-deoxy-D-mannose + L-Glutamate <=> GDP-4-dehydro-3,6-dideoxy-alpha-D-mannose + 2-Oxoglutarate + Ammonia (R11409, EC 4.2.1.168). Catalysed by GDP-4-dehydro-6-deoxy-alpha-D-mannose 3-dehydratase: Pden_1296.
(3) GDP-4-dehydro-3,6-dideoxy-alpha-D-mannose => GDP-beta-L-colitose. GDP-beta-L-colitose + NAD+ <=> GDP-4-dehydro-3,6-dideoxy-alpha-D-mannose + NADH + H+ (R10420, EC 1.1.1.356). Catalysed by GDP-L-colitose synthase: Pden_1297. Alternatively: GDP-beta-L-colitose + NADP+ <=> GDP-4-dehydro-3,6-dideoxy-alpha-D-mannose + NADPH + H+ (R10421, EC 1.1.1.356). Catalysed by GDP-L-colitose synthase: Pden_1297.

[UDP-Glc biosynthesis, Glc => UDP-Glc (module M00549, complete in this genome)]
(1) alpha-D-Glucose => alpha-D-Glucose 6-phosphate. ATP + alpha-D-Glucose <=> ADP + alpha-D-Glucose 6-phosphate (R01786, EC 2.7.1.2). Catalysed by glucokinase: Pden_2680.
(2) alpha-D-Glucose 6-phosphate => D-Glucose 1-phosphate. D-Glucose 1-phosphate <=> alpha-D-Glucose 6-phosphate (R00959, EC 5.4.2.2). Catalysed by phosphoglucomutase: Pden_4423.
(3) D-Glucose 1-phosphate => UDP-glucose. UTP + D-Glucose 1-phosphate <=> Diphosphate + UDP-glucose (R00289, EC 2.7.7.9). Catalysed by UTP--glucose-1-phosphate uridylyltransferase: Pden_2297.

[GDP-Man biosynthesis, Fru-6P => GDP-Man (module M01000, complete in this genome)]
(1) D-Fructose 6-phosphate <=> D-Mannose 6-phosphate. D-Mannose 6-phosphate <=> D-Fructose 6-phosphate (R00772, EC 5.3.1.8). Catalysed by mannose-1-phosphate guanylyltransferase / mannose-6-phosphate isomerase: Pden_4038.
(2) D-Mannose 6-phosphate <=> D-Mannose 1-phosphate (R01818, EC 5.4.2.8). Catalysed by phosphomannomutase: Pden_4824.
(3) D-Mannose 1-phosphate => GDP-mannose. GTP + D-Mannose 1-phosphate <=> Diphosphate + GDP-mannose (R00885, EC 2.7.7.13). Catalysed by mannose-1-phosphate guanylyltransferase / mannose-6-phosphate isomerase: Pden_4038.

[UDP-Galf biosynthesis, UDP-Glc => UDP-Galf (module M01004, complete in this genome)]
(1) UDP-glucose <=> UDP-alpha-D-galactose (R00291, EC 5.1.3.2). Catalysed by UDP-glucose 4-epimerase: Pden_2296, Pden_3553, Pden_5023.
(2) UDP-alpha-D-galactose <=> UDP-alpha-D-galactofuranose (R00505, EC 5.4.99.9). Catalysed by UDP-galactopyranose mutase: Pden_5043.

[CMP-KDO biosynthesis, ribulose-5P => CMP-KDO (module M00063, partly present)]
(1) D-Ribulose 5-phosphate => D-Arabinose 5-phosphate. D-Arabinose 5-phosphate <=> D-Ribulose 5-phosphate (R01530, EC 5.3.1.13). Catalysed by arabinose-5-phosphate isomerase: Pden_2608.
(2) D-Arabinose 5-phosphate => 3-Deoxy-D-manno-octulosonate 8-phosphate. 3-Deoxy-D-manno-octulosonate 8-phosphate + Orthophosphate <=> Phosphoenolpyruvate + D-Arabinose 5-phosphate + H2O (R03254, EC 2.5.1.55). Catalysed by 2-dehydro-3-deoxyphosphooctonate aldolase (KDO 8-P synthase): Pden_1233.
(3) 3-Deoxy-D-manno-octulosonate 8-phosphate => 3-Deoxy-D-manno-octulosonate. Reaction R03350. No gene is listed for this step.
(4) 3-Deoxy-D-manno-octulosonate => CMP-3-deoxy-D-manno-octulosonate. CTP + 3-Deoxy-D-manno-octulosonate <=> Diphosphate + CMP-3-deoxy-D-manno-octulosonate (R03351, EC 2.7.7.38). Catalysed by 3-deoxy-manno-octulosonate cytidylyltransferase (CMP-KDO synthetase): Pden_2299.

[UDP-MurNAc biosynthesis, anhMurNAc => UDP-MurNAc (module M00996, partly present)]
(1) 1,6-Anhydro-N-acetyl-beta-muramate => N-Acetylmuramic acid 6-phosphate. ATP + 1,6-Anhydro-N-acetyl-beta-muramate + H2O <=> ADP + N-Acetylmuramic acid 6-phosphate (R12755, EC 2.7.1.170). Catalysed by anhydro-N-acetylmuramic acid kinase: Pden_1912.
(2) N-Acetylmuramic acid 6-phosphate => N-Acetylmuramate. Reaction R11785. No gene is listed for this step.
(3) N-Acetylmuramate => N-Acetylmuramic acid alpha-1-phosphate. N-Acetylmuramate + ATP <=> N-Acetylmuramic acid alpha-1-phosphate + ADP (R11024, EC 2.7.1.221). Catalysed by N-acetylmuramate 1-kinase: Pden_2797.
(4) N-Acetylmuramic acid alpha-1-phosphate => UDP-N-acetylmuramate. N-Acetylmuramic acid alpha-1-phosphate + UTP <=> UDP-N-acetylmuramate + Diphosphate (R11025, EC 2.7.7.99). Catalysed by N-acetyl-alpha-D-muramate 1-phosphate uridylyltransferase: Pden_2796.

[Further reactions]
UDP-N-acetyl-alpha-D-glucosamine => UDP-2-acetamido-2,6-dideoxy-beta-L-arabino-hexos-4-ulose. UDP-N-acetyl-alpha-D-glucosamine <=> UDP-2-acetamido-2,6-dideoxy-beta-L-arabino-hexos-4-ulose + H2O (R09697, EC 4.2.1.115). Catalysed by UDP-N-acetylglucosamine 4,6-dehydratase: Pden_0093, Pden_3558.
Pseudaminic acid => CMP-pseudaminic acid. Pseudaminic acid + CTP <=> CMP-pseudaminic acid + Diphosphate (R09843, EC 2.7.7.81). Catalysed by pseudaminic acid cytidylyltransferase: Pden_0087, Pden_3550.
CDP-4-dehydro-6-deoxy-D-glucose => CDP-4-dehydro-3,6-dideoxy-D-glucose. CDP-4-dehydro-3,6-dideoxy-D-glucose + NAD+ + H2O <=> CDP-4-dehydro-6-deoxy-D-glucose + NADH + H+ (R03391, EC 1.17.1.1). Catalysed by CDP-4-dehydro-6-deoxyglucose reductase, E1: Pden_1296.
CDP-4-dehydro-6-deoxy-D-glucose => CDP-4-dehydro-3,6-dideoxy-D-glucose. CDP-4-dehydro-3,6-dideoxy-D-glucose + NADP+ + H2O <=> CDP-4-dehydro-6-deoxy-D-glucose + NADPH + H+ (R03392, EC 1.17.1.1). Catalysed by CDP-4-dehydro-6-deoxyglucose reductase, E1: Pden_1296.
UDP-2-acetamido-4-amino-2,4,6-trideoxy-D-galactose => UDP-yelosamine. ATP + UDP-2-acetamido-4-amino-2,4,6-trideoxy-D-galactose + 2-Oxoglutarate <=> ADP + Orthophosphate + UDP-yelosamine (R13401, EC 6.3.2.65). Catalysed by UDP-2-acetamido-4-amino-2,4,6-trideoxy-alpha-D-galactose:2-oxoglutarate ligase: Pden_3552.
GDP-4-dehydro-6-deoxy-D-mannose => GDP-L-fucose. GDP-L-fucose + NADP+ <=> GDP-4-dehydro-6-deoxy-D-mannose + NADPH + H+ (R05692, EC 1.1.1.271). Catalysed by GDP-L-fucose synthase: Pden_1297.
D-Glucose 1-phosphate => ADP-glucose. ATP + D-Glucose 1-phosphate <=> Diphosphate + ADP-glucose (R00948, EC 2.7.7.27). Catalysed by glucose-1-phosphate adenylyltransferase: Pden_4427.
alpha-D-Glucose 6-phosphate <=> D-Fructose 6-phosphate (R13199, EC 5.3.1.9). Catalysed by glucose-6-phosphate isomerase: Pden_1950.
UDP-glucose => UDP-6-sulfoquinovose. UDP-glucose + Sulfite <=> UDP-6-sulfoquinovose + H2O (R05775, EC 3.13.1.1). Catalysed by UDP-sulfoquinovose synthase: Pden_2811.
UDP-L-arabinose <=> UDP-L-arabinofuranose (R09009, EC 5.4.99.9). Catalysed by UDP-galactopyranose mutase: Pden_5043.
N-Acetyl-D-glucosamine => N-Acetyl-alpha-D-glucosamine 1-phosphate. N-Acetyl-D-glucosamine + ATP <=> N-Acetyl-alpha-D-glucosamine 1-phosphate + ADP (R08968, EC 2.7.1.162, 2.7.1.-). Catalysed by N-acetylmuramate 1-kinase: Pden_2797.
D-Fructose => D-Fructose 6-phosphate. ATP + D-Fructose <=> ADP + D-Fructose 6-phosphate (R00760, EC 2.7.1.4). Catalysed by fructokinase: Pden_2946.

[Modules complete in this genome]
UDP-Glc biosynthesis, Glc => UDP-Glc (M00549)
dTDP-L-Rha biosynthesis, Glc-1P => dTDP-L-Rha (M00793)
UDP-GlcNAc biosynthesis, prokaryotes, Fru-6P => UDP-GlcNAc (M00909)
UDP-MurNAc biosynthesis, Fru-6P => UDP-MurNAc (M00995)
GDP-L-Fuc biosynthesis, GDP-Man => GDP-L-Fuc (M01016)
GDP-L-Col biosynthesis, GDP-Man => GDP-L-Col (M01017)
UDP-Galf biosynthesis, UDP-Glc => UDP-Galf (M01004)
GDP-Man biosynthesis, Fru-6P => GDP-Man (M01000)
